# Cardiolipin Biosynthesis CL(a-13:0/a-17:0/i-17:0/23:0) (SMP0546159)

Organism: Bos taurus
Category: Metabolite Pathway / Metabolic
Propagated by homology from SMP0366398

## Summary
Cardiolipin (CL) is an important component of the inner mitochondrial membrane where it constitutes about 20% of the total lipid composition. It is essential for the optimal function of numerous enzymes that are involved in mitochondrial energy metabolism (Wikipedia). Cardiolipin biosynthesis occurs mainly in the mitochondria, but there also exists an alternative synthesis route for CDP-diacylglycerol that takes place in the endoplasmic reticulum. This second route may supplement this pathway. All membrane-localized enzymes are coloured dark green in the image. First, dihydroxyacetone phosphate (or glycerone phosphate) from glycolysis is used by the cytosolic enzyme glycerol-3-phosphate dehydrogenase [NAD(+)] to synthesize sn-glycerol 3-phosphate. Second, the mitochondrial outer membrane enzyme glycerol-3-phosphate acyltransferase esterifies an acyl-group to the sn-1 position of sn-glycerol 3-phosphate to form 1-acyl-sn-glycerol 3-phosphate (lysophosphatidic acid or LPA). Third, the enzyme 1-acyl-sn-glycerol-3-phosphate acyltransferase converts LPA into phosphatidic acid (PA or 1,2-diacyl-sn-glycerol 3-phosphate) by esterifying an acyl-group to the sn-2 position of the glycerol backbone. PA is then transferred to the inner mitochondrial membrane to continue cardiolipin synthesis. Fourth, magnesium-dependent phosphatidate cytidylyltransferase catalyzes the conversion of PA into CDP-diacylglycerol. Fifth, CDP-diacylglycerol--glycerol-3-phosphate 3-phosphatidyltransferase synthesizes phosphatidylglycerophosphate (PGP). Sixth, phosphatidylglycerophosphatase and protein-tyrosine phosphatase dephosphorylates PGP to form phosphatidylglycerol (PG). Last, cardiolipin synthase catalyzes the synthesis of cardiolipin by transferring a phosphatidyl group from a second CDP-diacylglycerol to PG. It requires a divalent metal cation cofactor.

## Reactions among these elements
1. Dihydroxyacetone phosphate + NADH => Glycerol 3-phosphate + NAD; catalyst: Glycerol-3-phosphate dehydrogenase [NAD(+)], cytoplasmic (GPD1)
2. Anteisotridecanoyl-CoA + Glycerol 3-phosphate => Coenzyme A + LysoPA(a-13:0/0:0); catalyst: Glycerol-3-phosphate acyltransferase
3. LysoPA(a-13:0/0:0) + Anteisoheptadecanoyl-CoA => PA(a-13:0/a-17:0) + Coenzyme A; catalyst: 1-Acyl-sn-glycerol-3-phosphate acyltransferase epsilon
4. Cytidine triphosphate + PA(a-13:0/a-17:0) => Pyrophosphate + CDP-DG(a-13:0/a-17:0); catalyst: Phosphatidate cytidylyltransferase 2
5. CDP-DG(a-13:0/a-17:0) + Glycerol 3-phosphate => PGP(a-13:0/a-17:0) + Cytidine monophosphate; catalyst: CDP-diacylglycerol--glycerol-3-phosphate 3-phosphatidyltransferase, mitochondrial

## Proteins
Glycerol-3-phosphate dehydrogenase [NAD(+)], cytoplasmic (GPD1, Q5EA88); Glycerol-3-phosphate dehydrogenase [NAD(+)], cytoplasmic (GPD1, Q2HJE6); Phosphatidate cytidylyltransferase 2 (CDS2, A0JNC1); CDP-diacylglycerol--glycerol-3-phosphate 3-phosphatidyltransferase, mitochondrial (PGS1, Q2KJ28); Glycerol-3-phosphate acyltransferase; 1-Acyl-sn-glycerol-3-phosphate acyltransferase epsilon; Phosphatidylglycerophosphatase and protein-tyrosine phosphatase 1; Cardiolipin synthase

## Genes in the diagram
GPAM, AGPAT4, PTPMT1, CRLS1

## Metabolites
Anteisoheptadecanoyl-CoA; Anteisotridecanoyl-CoA; CDP-DG(a-13:0/a-17:0); Coenzyme A; Cytidine monophosphate; Cytidine triphosphate; Dihydroxyacetone phosphate; Glycerol 3-phosphate; Hydrogen Ion; LysoPA(a-13:0/0:0); NAD; NADH; PA(a-13:0/a-17:0); PG(16:0/16:0); PGP(a-13:0/a-17:0); Phosphate; Pyrophosphate; Water

## References
PMID 16305752, PMID 16276094, PMID 19393038